One subsystem of GCA_003269275.1 (dienerlab/2026_strain_course), a genome-scale metabolic model of an organism or community that the file does not name: 7 reactions and 2 genes.

reaction | equation | compartment | EC | gene rule | PMID
Uridine:phosphate alpha-D-ribosyltransferase | Phosphate + Uridine <-> Uracil + Ribose 1-phosphate | cytosol | 2.4.2.3, 2.4.2.2 | QLTS01000006_1_94 | -
deoxyuridine:orthophosphate 2-deoxy-D-ribosyltransferase | Phosphate + Deoxyuridine <-> Uracil + deoxyribose-1-phosphate | cytosol | 2.4.2.1 | QLTS01000001_1_92 | -
Deoxyguanosine:orthophosphate ribosyltransferase | Phosphate + Deoxyguanosine <-> Guanine + deoxyribose-1-phosphate | cytosol | 2.4.2.1 | QLTS01000001_1_92 | -
Deoxyinosine:orthophosphate ribosyltransferase | Phosphate + Deoxyinosine <-> HYXN + deoxyribose-1-phosphate | cytosol | 2.4.2.1 | QLTS01000001_1_92 | -
Cytidine:orthophosphate alpha-D-ribosyltransferase | Phosphate + Cytidine <-> Cytosine + Ribose 1-phosphate | cytosol | 2.4.2.3, 2.4.2.2 | QLTS01000006_1_94 | -
5-fluorouridine:phosphate alpha-D-ribosyltransferase | Ribose 1-phosphate + 5-FU <-> Phosphate + 5-Fluorouridine | cytosol | 2.4.2.3, 2.4.2.2 | QLTS01000006_1_94 | -
Pyrimidine-nucleoside:orthophosphate alpha-D-ribosyltransferase | Phosphate + N-D-Ribosylpyrimidine -> H+ + Ribose 1-phosphate + Pyrimidine | cytosol | 2.4.2.3, 2.4.2.2 | QLTS01000006_1_94 | -

Genes: QLTS01000006_1_94, QLTS01000001_1_92

Subsystem: pyrimidine deoxyribonucleosides degradation